SalbSEED (Salb-GEM): alpha-Linolenic acid metabolism
Organism: Streptomyces albus J1074
3 reactions and 6 genes.
The model file names no subsystems; reactions are grouped by the subsystem or pathway that their identifiers have in BiGG, VMH, KEGG or MetaCyc, so a group may be only a fragment of its pathway.

1. rxn07680 (rxn07680_c), EC 1.1.1.211, 1.1.1.35
   NAD + 3-Hydroxy-OPC8-CoA ⇌ NADH + H+ + 3-Oxo-OPC8-CoA  (cytosol_0)
   Genes: XNR_1452 or XNR_5241 or XNR_0454 or XNR_0767 or XNR_0300 or XNR_2160

2. rxn07688 (rxn07688_c), EC 1.1.1.211, 1.1.1.35
   NAD + 3-Hydroxy-OPC4-CoA ⇌ NADH + H+ + 3-Oxo-OPC4-CoA  (cytosol_0)
   Genes: XNR_0767 or XNR_0300 or XNR_2160 or XNR_0454 or XNR_1452 or XNR_5241

3. rxn07684 (rxn07684_c), EC 1.1.1.211, 1.1.1.35
   NAD + 3-Hydroxy-OPC6-CoA ⇌ NADH + H+ + 3-Oxo-OPC6-CoA  (cytosol_0)
   Genes: XNR_0454 or XNR_5241 or XNR_1452 or XNR_0767 or XNR_0300 or XNR_2160